Styrene degradation in Arabidopsis thaliana
Subsystem of Arabidopsis (sysbiolux/ISB705MetabolicNetworkModeling), a genome-scale metabolic model of Arabidopsis thaliana. It holds 3 reactions and 4 genes.
The model file names no subsystems; reactions are grouped by the subsystem or pathway that their identifiers have in BiGG, VMH, KEGG or MetaCyc, so a group may be only a fragment of its pathway.

1. 4-hydroxybutyryl-CoA dehydratase (R05450_c)
   H+ + NADH + Oxygen + 2-Hydroxyphenylacetate <=> H2O + NAD+ + Homogentisate  (cytoplasm)
   Genes: YUC3 [AT1G04610]

2. Benzoyl acetate: CoA ligase (R05488_c)
   3 H+ + Oxygen + NADPH + FAD + Styrene <=> H2O + NADP+ + FADH2 + Styrene oxide  (cytoplasm)
   Genes: YUC3 [AT1G04610]

3. phenylacetonitrile aminohydrolase (R07855_c)
   2 H2O + Phenylacetonitrile <=> NH3 + Phenylacetic acid  (cytoplasm)
   Genes: NIT2 [AT3G44300] or NIT3 [AT3G44320] or NIT4 [AT5G22300]